SRR22360815_bin.18 (ParkinsonLab/Chicken_microbiome): adenine and adenosine salvage III
Organism: an organism or community that the file does not name
3 reactions and 1 gene.
The model file names no subsystems; reactions are grouped by the subsystem or pathway that their identifiers have in BiGG, VMH, KEGG or MetaCyc, so a group may be only a fragment of its pathway.

1. Deoxyguanosine:orthophosphate ribosyltransferase (rxn01446_c0), EC 2.4.2.2, 2.4.2.4
   Phosphate + Deoxyguanosine ⇌ deoxyribose-1-phosphate + Guanine  (cytosol)
   Genes: k141_108357_633_1790

2. deoxyuridine:orthophosphate 2-deoxy-D-ribosyltransferase (rxn01799_c0), EC 2.4.2.2, 2.4.2.4
   Phosphate + Deoxyuridine ⇌ deoxyribose-1-phosphate + Uracil  (cytosol)
   Genes: k141_108357_633_1790

3. Deoxyinosine:orthophosphate ribosyltransferase (rxn01985_c0), EC 2.4.2.2, 2.4.2.4
   Phosphate + Deoxyinosine ⇌ deoxyribose-1-phosphate + HYXN  (cytosol)
   Genes: k141_108357_633_1790